Terpenoid backbone biosynthesis in [Clostridium] innocuum (metagenomic species pangenome msp_0103)
Subsystem of Gut microbiome atlas model msp_0103, a genome-scale metabolic model of [Clostridium] innocuum (metagenomic species pangenome msp_0103). It holds 16 reactions.
The model file names no subsystems; reactions are grouped by the subsystem or pathway that their identifiers have in BiGG, VMH, KEGG or MetaCyc, so a group may be only a fragment of its pathway.

reaction | equation | compartment | EC | gene rule | PMID
(R)-Mevalonate:NAD+ oxidoreductase (CoA-acetylating) | 2 NAD + CoA + Mevalonic acid ⇌ 2 NADH + 2 H+ + HMG-CoA | cytosol | 1.1.1.88 | - | -
ATP:(R)-5-phosphomevalonate phosphotransferase | ATP + 5-phosphomevalonate ⇌ ADP + 5-diphosphomevalonate | cytosol | 2.7.4.2 | - | -
ATP:(R)-5-diphosphomevalonate carboxy-lyase (dehydrating) | ATP + 5-diphosphomevalonate → ADP + Phosphate + CO2 + Isopentenyldiphosphate | cytosol | 4.1.1.33 | - | -
Isopentenyl-diphosphate delta3-delta2-isomerase | Isopentenyldiphosphate ⇌ DMAPP | cytosol | 5.3.3.2 | - | -
Dimethylallyl-diphosphate:isopentenyl-diphosphate | Isopentenyldiphosphate + DMAPP → PPi + Geranyldiphosphate | cytosol | 2.5.1.1, 2.5.1.10, 2.5.1.29 | - | -
Geranyl-diphosphate:isopentenyl-diphosphate geranyltrans-transferase | Isopentenyldiphosphate + Geranyldiphosphate → PPi + Farnesyldiphosphate | cytosol | 2.5.1.1, 2.5.1.10, 2.5.1.29 | - | -
trans,trans-Farnesyl-diphosphate:isopentenyl-diphosphate | Isopentenyldiphosphate + Farnesyldiphosphate → PPi + Geranylgeranyl diphosphate | cytosol | 2.5.1.29 | - | -
decaprenyl synthase | 7 Isopentenyldiphosphate + Farnesyldiphosphate → 7 PPi + all trans Decaprenyl diphosphate | cytosol | 2.5.1.91 | - | -
di-trans,poly-cis-Decaprenyl-diphosphate:isopentenyl-diphosphate | 7 Isopentenyldiphosphate + trans,trans,cis-Geranylgeranyl diphosphate → 7 PPi + Bactoprenyl diphosphate | cytosol | 2.5.1.31 | - | -
CTP: 2-C-Methyl-D-erythritol 4-phosphate cytidylyltransferase | CTP + 2-C-methyl-D-erythritol4-phosphate ⇌ PPi + 4--cytidine5-diphospho-2-C-methyl-D-erythritol | cytosol | 2.7.7.60 | - | -
ATP: 4-(Cytidine 5'-diphospho)-2-C-methyl-D-erythritol | ATP + 4--cytidine5-diphospho-2-C-methyl-D-erythritol ⇌ ADP + 2-phospho-4--cytidine5-diphospho-2-C-methyl-D-erythritol | cytosol | 2.7.1.148 | - | -
2-Phospho-4-(cytidine 5'-diphospho)-2-C-methyl-D-erythritol | CMP + 2-C-methyl-D-erythritol2-4-cyclodiphosphate → 2-phospho-4--cytidine5-diphospho-2-C-methyl-D-erythritol | cytosol | 4.6.1.12 | - | -
1-Deoxy-D-xylulose-5-phosphate isomeroreductase | NADP + 2-C-methyl-D-erythritol4-phosphate ⇌ NADPH + H+ + 1-deoxy-D-xylulose5-phosphate | cytosol | 1.1.1.267 | - | -
(E)-4-hydroxy-3-methylbut-2-en-1-yl-diphosphate:oxidized ferredoxinoxidoreductase (hydrating) | 2-C-methyl-D-erythritol2-4-cyclodiphosphate + 2 Reducedferredoxin ⇌ H2O + 1-Hydroxy-2-methyl-2-butenyl 4-diphosphate + 2 Oxidizedferredoxin | cytosol | 1.17.7.1 | - | -
isopentenyl-diphosphate:NAD(P)+ oxidoreductase | NADPH + H+ + 1-Hydroxy-2-methyl-2-butenyl 4-diphosphate → H2O + NADP + Isopentenyldiphosphate | cytosol | 1.17.1.2 | - | -
1-hydroxy-2-methyl-2-(E)-butenyl 4-diphosphate reductase (dmpp) | NADH + H+ + 1-Hydroxy-2-methyl-2-butenyl 4-diphosphate → H2O + NAD + DMAPP | cytosol | 1.17.1.2 | - | -